Pyruvate metabolism in Filifactor alocis ATCC 35896
Subsystem of AGORA 1.03 Filifactor alocis ATCC 35896, a genome-scale metabolic model of Filifactor alocis ATCC 35896. It holds 9 reactions and 11 genes.

1. aldehyde dehydrogenase (aminoacetaldehyde, nad[c])
   Aminoacetaldehyde + H2O + NAD+ <=> Glycine + 2 H+ + NADH  (cytosol)
   Genes: g.26890.CDS.1298

2. Acetyl-CoA:carbon-dioxide ligase (ADP-forming)
   Acetyl-CoA + Carboxybiotin-carboxyl-carrier protein => Holocarboxylase (biotin covalent bound to Lys residue of apoC) + Malonyl-CoA  (cytosol)
   Genes: g.26890.CDS.1227 and g.26890.CDS.1728

3. acetate kinase, EC 2.7.2.1, 2.7.2.15
   acetate + ATP <=> Acetyl phosphate + ADP  (cytosol)
   Genes: g.26890.CDS.23 or g.26890.CDS.1167

4. phosphotransacetylase, EC 2.3.1.8
   Acetyl-CoA + phosphate <=> Acetyl phosphate + CoA  (cytosol)
   Genes: g.26890.CDS.1256

5. alcohol dehydrogenase (butanol), EC 1.1.1, 1.1.1.-
   butanol + NAD+ <=> Butanal + H+ + NADH  (cytosol)
   Genes: unknown gene and g.26890.CDS.891

6. Hydroxyacylglutathione Hydrolase, EC 3.1.2.6
   H2O + (R)-S-lactoylglutathionate(1-) => Reduced glutathione + H+ + (R)-lactate  (cytosol)
   Genes: g.26890.CDS.482

7. S lactate acetaldehyde lyase formate forming, irreversible
   (S)-lactate => acetaldehyde + Formate  (cytosol)
   Genes: g.26890.CDS.1699

8. Pyruvate-flavodoxin oxidoreductase (EC 1.2.7.-)
   Acetyl-CoA + CO2 + Reduced ferredoxin <=> CoA + Oxidized ferredoxin + H+ + pyruvate  (cytosol)
   Genes: g.26890.CDS.351

9. Pyrophosphate:acetate phosphotransferase
   acetate + Diphosphate => Acetyl phosphate + phosphate  (cytosol)
   Genes: g.26890.CDS.652